Biosynthesis of vancomycin group antibiotics in Escherichia coli str. K-12 substr. MG1655
Subsystem of Path2Models BMID000000140222, a genome-scale metabolic model of Escherichia coli str. K-12 substr. MG1655. It holds 1 reaction and 2 genes.
The model assigns no subsystems; reactions are grouped by the KEGG pathway of their KEGG reaction, so a group may be only a fragment of its pathway. Arrows are two-way because the pipeline did not curate directions.

reaction | equation | compartment | EC | gene rule | PMID
MNXR5009_i: dTDPglucose 4,6-hydro-lyase | H2O + dTDP-4-dehydro-6-deoxy-alpha-D-glucose ⇌ dTDP-alpha-D-glucose | intracellular | 4.2.1.46 | rfbB or rffG | -

Genes: rfbB, rffG